Lactobacillus rhamnosus strain Lrh17 (Tjmoutinho/Lactobacillus): genome-scale metabolic model of Lacticaseibacillus rhamnosus
File 47715.165.xml in the GitHub repository Tjmoutinho/Lactobacillus.

The model has 1119 reactions, 1170 metabolites and 632 genes. Metabolites by compartment: cytosol 1067, extracellular 103.
The model file names no subsystems; reactions are grouped by the subsystem or pathway that their identifiers have in BiGG, VMH, KEGG or MetaCyc, so a group may be only a fragment of its pathway.

Subsystems (reactions, genes):
- Reactions with no subsystem: 300, 230
- Transport: 109, 109
- Exchange and demand reactions: 104, 0
- Purine metabolism: 52, 41
- Pyrimidine metabolism: 45, 38
- Glycolysis / Gluconeogenesis: 23, 35
- Glycine, serine and threonine metabolism: 20, 22
- Pentose phosphate pathway: 19, 29
- Galactose metabolism: 17, 29
- Histidine metabolism: 15, 15
- Amino sugar and nucleotide sugar metabolism: 15, 18
- Pentose and glucuronate interconversions: 14, 17
- Porphyrin and chlorophyll metabolism: 14, 4
- Starch and sucrose metabolism: 12, 13
- Arginine and proline metabolism: 12, 10
- Alanine, aspartate and glutamate metabolism: 12, 15
- Fatty acid biosynthesis: 12, 5
- One carbon pool by folate: 11, 7
- Pantothenate and CoA biosynthesis: 10, 6
- Glycerophospholipid metabolism: 10, 9
- Pyruvate metabolism: 10, 20
- Fructose and mannose metabolism: 10, 17
- Nicotinate and nicotinamide metabolism: 10, 9
- Terpenoid backbone biosynthesis: 9, 11
- Cysteine and methionine metabolism: 9, 12
- Streptomycin biosynthesis: 8, 13
- Lysine biosynthesis: 8, 6
- Propanoate metabolism: 8, 11
- Glyoxylate and dicarboxylate metabolism: 8, 8
- Peptidoglycan biosynthesis: 7, 5
- Thiamine metabolism: 7, 8
- Phenylalanine, tyrosine and tryptophan biosynthesis: 7, 9
- Naphthalene degradation: 7, 3
- Ubiquinone and other terpenoid-quinone biosynthesis: 7, 7
- Primary bile acid biosynthesis: 6, 2
- Vitamin B6 metabolism: 6, 4
- Fatty acid elongation: 6, 1
- Inositol phosphate metabolism: 6, 7
- Anthocyanin biosynthesis: 6, 1
- Glutathione metabolism: 5, 6
- Sphingolipid metabolism: 4, 3
- Atrazine degradation: 4, 2
- Retinol metabolism: 4, 3
- Carbon fixation in photosynthetic organisms: 4, 6
- Valine, leucine and isoleucine degradation: 4, 2
- Folate biosynthesis: 4, 2
- Tryptophan metabolism: 4, 3
- Methane metabolism: 3, 6
- Phenylalanine metabolism: 3, 6
- Citrate cycle (TCA cycle): 3, 2
- Glycerolipid metabolism: 3, 5
- Ascorbate and aldarate metabolism: 3, 4
- Taurine and hypotaurine metabolism: 3, 6
- Geraniol degradation: 3, 1
- Riboflavin metabolism: 3, 2
- Chloroalkane and chloroalkene degradation: 3, 3
- Drug metabolism - cytochrome P450: 3, 2
- Butanoate metabolism: 3, 4
- D-Glutamine and D-glutamate metabolism: 3, 3
- Limonene and pinene degradation: 2, 1
- glycerol-3-phosphate to cytochrome bo oxidase electron transfer: 2, 1
- beta-Alanine metabolism: 2, 3
- Fatty Acid Degradation: 2, 3
- Steroid biosynthesis: 2, 2
- Arachidonic acid metabolism: 2, 1
- Ether lipid metabolism: 2, 1
- Polycyclic aromatic hydrocarbon degradation: 2, 1
- Lysine degradation: 2, 1
- D-Alanine metabolism: 2, 2
- Carotenoid biosynthesis: 2, 2
- Glycosphingolipid biosynthesis - ganglio series: 2, 2
- Benzoate degradation: 2, 2
- long-chain fatty acid activation: 2, 1
- Drug metabolism - other enzymes: 2, 2
- C5-Branched dibasic acid metabolism: 2, 2
- Tyrosine metabolism: 2, 4
- superpathway of chorismate metabolism: 2, 0
- glycine betaine biosynthesis IV (from glycine): 2, 0
- S-adenosyl-L-methionine cycle I: 1, 1
- superpathway of purines degradation in plants: 1, 1
- (aminomethyl)phosphonate degradation: 1, 1
- Phosphonate and phosphinate metabolism: 1, 1
- pyruvate fermentation to opines: 1, 1
- fructan biosynthesis: 1, 2
- glycerol degradation I: 1, 2
- citrate lyase activation: 1, 1
- Clavulanic acid biosynthesis: 1, 1
- Aminobenzoate degradation: 1, 1
- Synthesis and degradation of ketone bodies: 1, 1
- Lipoic acid metabolism: 1, 1
- succinoglycan biosynthesis: 1, 2
- Selenocompound metabolism: 1, 2
- Flavone and flavonol biosynthesis: 1, 1
- rubber biosynthesis: 1, 1
- Nitrogen metabolism: 1, 1
- sophoraflavanone G biosynthesis: 1, 1
- glycerol degradation V: 1, 3
- heterolactic fermentation: 1, 2
- ATP biosynthesis: 1, 5
- Lipopolysaccharide biosynthesis: 1, 1
- superpathway of methylglyoxal degradation: 1, 2
- aerobic respiration I (cytochrome c): 1, 1
- dibenzothiophene desulfurization: 1, 1
- lactose degradation II: 1, 1
- Cyanoamino acid metabolism: 1, 1
- ophiobolin F biosynthesis: 1, 3
- Metabolism of xenobiotics by cytochrome P450: 1, 2
- vicianin bioactivation: 1, 1
- L-lysine biosynthesis V: 1, 1
- superpathway of cytosolic glycolysis (plants), pyruvate dehydrogenase and TCA cycle: 1, 1
- Styrene degradation: 1, 1
- sedoheptulose bisphosphate bypass: 1, 2
- pentose phosphate pathway (oxidative branch) I: 1, 1
- 2'-deoxymugineic acid phytosiderophore biosynthesis: 1, 1
- superpathway of pentose and pentitol degradation: 1, 1
- L-leucine degradation I: 1, 0
- poly(ribitol phosphate) wall teichoic acid biosynthesis I (B. subtilis): 1, 0
- L-isoleucine degradation I: 1, 0
- enterobacterial common antigen biosynthesis: 1, 0

Biomass reaction GramPositiveBiomass auto biomass: 41.2914 ATP + 0.00793966 NAD + 0.00793966 NADP + 0.00793966 CoA + 0.00793966 FAD + 0.00793966 Pyridoxal phosphate + 0.00793966 S-Adenosyl-L-methionine + 0.261005 L-Glutamate + 0.00793966 Heme + 0.00793966 Mn2+ + 0.409331 Glycine + 0.00793966 Zn2+ + 0.267561 L-Alanine + 0.0424026 GTP + 0.323695 L-Lysine + 0.148326 L-Aspartate + 0.00793966 GSH + 0.00793966 Sulfate + 0.193398 L-Arginine + 0.0261242 CTP + 0.261005 L-Glutamine + 0.216753 L-Serine + 0.00793966 TPP + 0.00793966 Cu2+ + 0.113498 L-Methionine + 0.0282247 UTP + 0.00793966 Ca2+ + 0.0544956 L-Tryptophan + 0.176189 L-Phenylalanine + 41.257 H+ + 0.11104 L-Tyrosine + 0.056954 L-Cysteine + 0.00793966 Tetrahydrofolate + 0.00793966 Cl- + 0.34746 L-Leucine + 0.0143428 dATP + 0.00793966 Putrescine + 0.0819482 L-Histidine + 0.161028 L-Proline + 0.148326 L-Asparagine + 0.00793966 Co2+ + 0.307716 L-Valine + 0.186842 L-Threonine + 0.00793966 Calomide + 0.00793966 10-Formyltetrahydrofolate + 0.00793966 K+ + 0.00793966 Riboflavin + 0.0125315 dGTP + 0.00793966 Mg + 0.00793966 Spermidine + 0.270429 L-Isoleucine + 0.00793966 5-Methyltetrahydrofolate + 0.0125315 dCTP + 0.0143428 TTP + 0.00793966 Siroheme + 0.00180606 Bactoprenyl diphosphate + 0.00793966 Fe2+ + 0.00793966 fe3 + 0.00180606 tcam + 0.00793966 ACP + 0.00793966 2-Demethylmenaquinone 8 + 0.00793966 Menaquinone 8 + 0.00858713 phosphatidylethanolamine dioctadecanoyl + 0.00858713 Phosphatidylglycerol dioctadecanoyl + 0.00793966 Ubiquinone-8 + 0.00180606 Peptidoglycan polymer (n subunits) + 0.00180606 glycerol teichoic acid (n=45), linked, unsubstituted + 0.00180606 glycerol teichoic acid (n=45), linked, D-ala substituted + 0.00180606 glycerol teichoic acid (n=45), linked, glucose substituted + 0.00858713 Diisoheptadecanoylphosphatidylethanolamine + 0.00858713 Dianteisoheptadecanoylphosphatidylethanolamine + 0.00858713 Diisoheptadecanoylphosphatidylglycerol + 0.00858713 Dianteisoheptadecanoylphosphatidylglycerol + 0.00180606 Stearoyllipoteichoic acid (n=24), linked, unsubstituted + 0.00180606 Isoheptadecanoyllipoteichoic acid (n=24), linked, unsubstituted + 0.00180606 Anteisoheptadecanoyllipoteichoic acid (n=24), linked, unsubstituted + 0.00180606 Stearoyllipoteichoic acid (n=24), linked, glucose substituted + 0.00180606 Isoheptadecanoyllipoteichoic acid (n=24), linked, glucose substituted + 0.00180606 Anteisoheptadecanoyllipoteichoic acid (n=24), linked, glucose substituted + 0.00180606 Stearoyllipoteichoic acid (n=24), linked, N-acetyl-D-glucosamine + 0.00180606 Isoheptadecanoyllipoteichoic acid (n=24), linked, N-acetyl-D-glucosamine + 0.00180606 Anteisoheptadecanoyllipoteichoic acid (n=24), linked, N-acetyl-D-glucosamine + 0.00180606 Stearoyllipoteichoic acid (n=24), linked, D-alanine substituted + 0.00180606 Isoheptadecanoyllipoteichoic acid (n=24), linked, D-alanine substituted + 0.00180606 Anteisoheptadecanoyllipoteichoic acid (n=24), linked, D-alanine substituted + 0.00858713 Stearoylcardiolipin (B. subtilis) + 0.00858713 Isoheptadecanoylcardiolipin (B. subtilis) + 0.00858713 Anteisoheptadecanoylcardiolipin (B. subtilis) + Protein biosynthesis + DNA replication + RNA transcription => 45.354 H2O + 41.257 ADP + 41.2491 Phosphate + 0.184895 PPi + 0.00793966 Dimethylbenzimidazole + 0.00793966 Cobinamide + Biomass + 0.00793966 apo-ACP + 0.00722423 Peptidoglycan polymer (n-1 subunits)